Benzoate degradation in Paracoccus yeei ATCC BAA-599
Subsystem of AGORA 1.03 Paracoccus yeei ATCC BAA-599, a genome-scale metabolic model of Paracoccus yeei ATCC BAA-599. It holds 6 reactions and 9 genes.

1. protocatechuate 3,4-dioxygenase (34DCCBR)
   Protocatechuate + O2 <=> 3-Carboxy-cis,cis-muconate + 2 H+  (cytosol)
   Genes: g.242186.CDS.1261 or g.242186.CDS.1141

2. 2-Carboxy-2,5-dihydro-5-oxofuran-2-acetate lyase (decyclizing) (PCAB)
   2-Carboxy-2,5-dihydro-5-oxofuran-2-acetate <=> 3-Carboxy-cis,cis-muconate + H+  (cytosol)
   Genes: g.242186.CDS.1412

3. 1,2-dihydrodihydroxybenzoate dehydrogenase (BZDIOLDH), EC 1.3.1.25
   cis-1,2-dihydroxycyclohexa-3,5-diene-1-carboxylate + NAD+ => Catechol + CO2 + H+ + NADH  (cytosol)
   Genes: g.242186.CDS.2945

4. 4-carboxymuconolactone decarboxylase (CMLDC), EC 4.1.1.44
   2-Carboxy-2,5-dihydro-5-oxofuran-2-acetate + H+ => 5-Oxo-4,5-dihydrofuran-2-acetate + CO2  (cytosol)
   Genes: g.242186.CDS.1913 or g.242186.CDS.593

5. 3-oxoadipate enol-lactone hydrolase (OXOAEL), EC 3.1.1.24
   5-Oxo-4,5-dihydrofuran-2-acetate + H2O => 3-Oxoadipate + H+  (cytosol)
   Genes: g.242186.CDS.969 or g.242186.CDS.4126

6. muconate cycloisomerase (MUCCYCI), EC 5.5.1.1
   cis,cis-Muconate + H+ <=> mucolactone  (cytosol)
   Genes: g.242186.CDS.3775